One subsystem of KBase model GCF_001040945.1, a genome-scale metabolic model of Herbaspirillum seropedicae: 20 reactions and 36 genes.
The model file names no subsystems; reactions are grouped by the subsystem or pathway that their identifiers have in BiGG, VMH, KEGG or MetaCyc, so a group may be only a fragment of its pathway.

- NAD + Phosphate + Glyceraldehyde3-phosphate <=> NADH + H+ + 1,3-Bisphospho-D-glycerate in the cytosol. D-Glyceraldehyde-3-phosphate:NAD+ oxidoreductase(phosphorylating) (EC 1.2.1.12, 1.2.1.59), encoded by gap [ACP92_RS07090].
- ATP + 3-Phosphoglycerate <=> ADP + 1,3-Bisphospho-D-glycerate in the cytosol. ATP:3-phospho-D-glycerate 1-phosphotransferase (EC 2.7.2.3), encoded by ACP92_RS03345.
- Oxaloacetate + GTP => CO2 + GDP + Phosphoenolpyruvate in the cytosol. GTP:oxaloacetate carboxy-lyase (adding GTP;phosphoenolpyruvate-forming) (EC 4.1.1.32), encoded by ACP92_RS21500.
- ATP + Pyruvate <=> ADP + Phosphoenolpyruvate + H+ in the cytosol. ATP:pyruvate 2-O-phosphotransferase (EC 2.7.1.40), encoded by pyk [ACP92_RS03350].
- 2-Phospho-D-glycerate <=> H2O + Phosphoenolpyruvate in the cytosol. 2-phospho-D-glycerate hydro-lyase (phosphoenolpyruvate-forming) (EC 4.2.1.11), encoded by eno [ACP92_RS13865].
- NAD + L-Lactate <=> NADH + Pyruvate + H+ in the cytosol. (S)-Lactate:NAD+ oxidoreductase (EC 1.1.1.27), encoded by ACP92_RS12950 and ACP92_RS01205.
- Pyruvate + TPP + H+ => CO2 + 2-Hydroxyethyl-ThPP in the cytosol. pyruvate:thiamin diphosphate acetaldehydetransferase (decarboxylating) (EC 1.2.4.1, 2.2.1.6, 4.1.1.1), encoded by (ACP92_RS08615 and ilvN [ACP92_RS08620]) or (aceE [ACP92_RS07270] and mdeB [ACP92_RS19830]).
- Lipoamide + 2-Hydroxyethyl-ThPP <=> TPP + S-Acetyldihydrolipoamide in the cytosol. 2-(alpha-Hydroxyethyl)thiamine diphosphate:lipoamide (EC 1.2.4.1), encoded by aceE [ACP92_RS07270] and mdeB [ACP92_RS19830].
- Acetyl-CoA + Dihydrolipoamide <=> CoA + S-Acetyldihydrolipoamide in the cytosol. acetyl-CoA:enzyme N6-(dihydrolipoyl)lysine S-acetyltransferase (EC 2.3.1.12), encoded by aceF [ACP92_RS07275].
- Glyceraldehyde3-phosphate <=> Glycerone-phosphate in the cytosol. D-glyceraldehyde-3-phosphate aldose-ketose-isomerase (EC 5.3.1.1), encoded by tpiA [ACP92_RS08770].
- ADPglucose + glycogen(n-1) <=> ADP + Glycogen in the cytosol. glycogen synthase (ADPGlc) (EC 2.4.1.21), encoded by glgA [ACP92_RS12485].
- 2-Phospho-D-glycerate <=> 3-Phosphoglycerate in the cytosol. 2-Phospho-D-glycerate 2,3-phosphomutase (EC 5.4.2.1, 5.4.2.11, 5.4.2.12), encoded by gpmA [ACP92_RS00815] and ACP92_RS02035.
- NAD + Ethanol <=> NADH + H+ + Acetaldehyde in the cytosol. Ethanol:NAD+ oxidoreductase (EC 1.1.1.1, 1.1.1.71), encoded by ACP92_RS13995 and adhP [ACP92_RS04805] and ACP92_RS22385 and ACP92_RS18520 and ACP92_RS00725.
- H2O + NAD + Acetaldehyde => NADH + Acetate + 2 H+ in the cytosol. Acetaldehyde:NAD+ oxidoreductase (EC 1.2.1.3, 1.2.1.5), encoded by ACP92_RS17570 and ACP92_RS04785 and ACP92_RS11225 and ACP92_RS05680 and ACP92_RS19705 and adh [ACP92_RS09425] and ACP92_RS05090.
- ATP + CoA + Acetate <=> PPi + AMP + Acetyl-CoA + H+ in the cytosol. Acetate:CoA ligase (AMP-forming) (EC 6.2.1.1), encoded by acs [ACP92_RS07735] and ACP92_RS00095.
- Glucose-1-phosphate <=> D-glucose-6-phosphate in the cytosol. alpha-D-Glucose 1-phosphate 1,6-phosphomutase (EC 5.4.2.2, 5.4.2.5), encoded by pgm [ACP92_RS13315].
- D-glucose-6-phosphate <=> beta-D-Glucose 6-phosphate in the cytosol. alpha-D-Glucose 6-phosphate ketol-isomerase (EC 5.1.3.15, 5.3.1.9), encoded by pgi [ACP92_RS05485] and pgi [ACP92_RS12455].
- beta-D-Glucose 6-phosphate <=> D-fructose-6-phosphate in the cytosol. beta-D-Glucose 6-phosphate ketol-isomerase (EC 5.3.1.9), encoded by pgi [ACP92_RS05485] and pgi [ACP92_RS12455].
- ATP + beta-D-Glucose <=> ADP + H+ + beta-D-Glucose 6-phosphate in the cytosol. ATP:beta-D-glucose 6-phosphotransferase (EC 2.7.1.1, 2.7.1.2), encoded by ACP92_RS17820.
- D-Glucose <=> beta-D-Glucose in the cytosol. D-glucose 1-epimerase (EC 5.1.3.3), encoded by ACP92_RS22400 and ACP92_RS07360 and ACP92_RS05140.

Subsystem: Glycolysis / Gluconeogenesis